Miscellaneous in Lysinibacillus sphaericus C3-41
Subsystem of AGORA 1.03 Lysinibacillus sphaericus C3-41, a genome-scale metabolic model of Lysinibacillus sphaericus C3-41. It holds 3 reactions and 5 genes.

- CO2 + H2O <=> H+ + Bicarbonate in the cytosol. Carboxylic Acid Dissociation, encoded by g.1506.peg.3144.
- H2O + triphosphate(5-) => H+ + phosphate + Diphosphate in the cytosol. Inorganic Triphosphatase (EC 3.6.1.25), no gene assigned.
- Hydrogen peroxide + methanol => formaldehyde + 2 H2O in the cytosol. Peroxidase (Multiple Substrates) (EC 1.11.1.21, 1.11.1.6, 1.11.1.7), encoded by g.1506.peg.4078 or g.1506.peg.474 or g.1506.peg.4251 or g.1506.peg.2382.

Genes: g.1506.peg.3144, g.1506.peg.4078, g.1506.peg.474, g.1506.peg.4251, g.1506.peg.2382